L-isoleucine degradation I in an organism or community that the file does not name
Subsystem of soybeangeorge (diCenzo-Lab/011_2023_Soybean_FBA), a genome-scale metabolic model of an organism or community that the file does not name. It holds 4 reactions and 6 genes.
The model file names no subsystems; reactions are grouped by the subsystem or pathway that their identifiers have in BiGG, VMH, KEGG or MetaCyc, so a group may be only a fragment of its pathway.

1. (S)-3-methyl-2-oxopentanoate dehydrogenase (acylating) (R_2KETO-3METHYLVALERATE-RXN_m)
   NAD+ + coenzyme A + (S)-3-methyl-2-oxopentanoate -> NADH + CO2 + 2-methylbutanoyl-CoA  (mitochondrion)
   Genes: GN7V-45148 or GN7V-60634 or GN7V-54381 or GN7V-47835 or GN7V-59495 or GN7V-53108

2. Tiglyl-CoA hydratase (R_TIGLYLCOA-HYDROXY-RXN_m)
   (E)-2-methylcrotonoyl-CoA + H2O -> 2-methyl-3-hydroxybutyryl-CoA  (mitochondrion)

3. (2S,3S)-3-hydroxy-2-methylbutanoyl-CoA:NAD+ oxidoreductase (R_1.1.1.178-RXN_m)
   2-methyl-3-hydroxybutyryl-CoA + NAD+ -> H+ + NADH + 2-methylacetoacetyl-CoA  (mitochondrion)

4. 2-methylacetoacetyl-CoA thiolase (R_METHYLACETOACETYLCOATHIOL-RXN_m)
   2-methylacetoacetyl-CoA + coenzyme A -> propanoyl-CoA + acetyl-CoA  (mitochondrion)

Genes: GN7V-45148, GN7V-60634, GN7V-54381, GN7V-47835, GN7V-59495, GN7V-53108